Galactose metabolism in Romboutsia nov ERR1022465
Subsystem of AGORA2 Romboutsia nov ERR1022465, a genome-scale metabolic model of Romboutsia nov ERR1022465, version 2.01. It holds 6 reactions and 9 genes.

- D-Glucose 1-phosphate + H+ + UTP <=> Diphosphate + UDPglucose in the cytosol. UTP-Glucose-1-Phosphate Uridylyltransferase (EC 2.7.7.9), encoded by ERR1022465.contigs.RAST.CDS.71.
- UDPglucose <=> UDP-D-galactose(2-) in the cytosol. UDPglucose 4-Epimerase (EC 5.1.3.2), encoded by ERR1022465.contigs.RAST.CDS.70 or ERR1022465.contigs.RAST.CDS.784 or ERR1022465.contigs.RAST.CDS.781.
- D-galactopyranose 1-phosphate + H+ + UTP <=> Diphosphate + UDP-D-galactose(2-) in the cytosol. Galactose-1-Phosphate Uridylyltransferase (EC 2.7.7.10, 2.7.7.64), encoded by ERR1022465.contigs.RAST.CDS.751 or ERR1022465.contigs.RAST.CDS.2851.
- H2O + Lactose => D-Galactose + D-glucose in the cytosol. b-galactosidase (EC 3.2.1.23), encoded by ERR1022465.contigs.RAST.CDS.2349.
- ATP + D-Galactose => ADP + D-galactopyranose 1-phosphate + H+ in the cytosol. Galactokinase (EC 2.7.1.6), encoded by ERR1022465.contigs.RAST.CDS.2850.
- D-Tagatose 1,6-biphosphate <=> Dihydroxyacetone phosphate + Glyceraldehyde 3-phosphate in the cytosol. Tagatose-bisphosphate aldolase (EC 4.1.2.40), encoded by ERR1022465.contigs.RAST.CDS.2515.

Genes: ERR1022465.contigs.RAST.CDS.2850, ERR1022465.contigs.RAST.CDS.751, ERR1022465.contigs.RAST.CDS.2851, ERR1022465.contigs.RAST.CDS.71, ERR1022465.contigs.RAST.CDS.2349, ERR1022465.contigs.RAST.CDS.2515, ERR1022465.contigs.RAST.CDS.70, ERR1022465.contigs.RAST.CDS.784, ERR1022465.contigs.RAST.CDS.781